# Cardiolipin Biosynthesis CL(8:0/12:0/i-13:0/a-15:0) (SMP0227354)

Organism: Homo sapiens
Category: Metabolite Pathway / Metabolic

## Summary
Cardiolipin (CL) is an important component of the inner mitochondrial membrane where it constitutes about 20% of the total lipid composition. It is essential for the optimal function of numerous enzymes that are involved in mitochondrial energy metabolism (Wikipedia). Cardiolipin biosynthesis occurs mainly in the mitochondria, but there also exists an alternative synthesis route for CDP-diacylglycerol that takes place in the endoplasmic reticulum. This second route may supplement this pathway. All membrane-localized enzymes are coloured dark green in the image. First, dihydroxyacetone phosphate (or glycerone phosphate) from glycolysis is used by the cytosolic enzyme glycerol-3-phosphate dehydrogenase [NAD(+)] to synthesize sn-glycerol 3-phosphate. Second, the mitochondrial outer membrane enzyme glycerol-3-phosphate acyltransferase esterifies an acyl-group to the sn-1 position of sn-glycerol 3-phosphate to form 1-acyl-sn-glycerol 3-phosphate (lysophosphatidic acid or LPA). Third, the enzyme 1-acyl-sn-glycerol-3-phosphate acyltransferase converts LPA into phosphatidic acid (PA or 1,2-diacyl-sn-glycerol 3-phosphate) by esterifying an acyl-group to the sn-2 position of the glycerol backbone. PA is then transferred to the inner mitochondrial membrane to continue cardiolipin synthesis. Fourth, magnesium-dependent phosphatidate cytidylyltransferase catalyzes the conversion of PA into CDP-diacylglycerol. Fifth, CDP-diacylglycerol--glycerol-3-phosphate 3-phosphatidyltransferase synthesizes phosphatidylglycerophosphate (PGP). Sixth, phosphatidylglycerophosphatase and protein-tyrosine phosphatase dephosphorylates PGP to form phosphatidylglycerol (PG). Last, cardiolipin synthase catalyzes the synthesis of cardiolipin by transferring a phosphatidyl group from a second CDP-diacylglycerol to PG. It requires a divalent metal cation cofactor.

## Reactions among these elements
1. Dihydroxyacetone phosphate + NADH => Glycerol 3-phosphate + NAD; enzyme: Glycerol-3-phosphate dehydrogenase [NAD(+)], cytoplasmic (GPD1)
2. Octanoyl-CoA + Glycerol 3-phosphate => Coenzyme A + LysoPA(8:0/0:0); enzyme: Glycerol-3-phosphate acyltransferase (GPAM)
3. LysoPA(8:0/0:0) + Lauroyl-CoA => Coenzyme A + PA(8:0/12:0); enzyme: 1-Acyl-sn-glycerol-3-phosphate acyltransferase epsilon

## Proteins
Glycerol-3-phosphate dehydrogenase [NAD(+)], cytoplasmic (GPD1, P21695); 1-Acyl-sn-glycerol-3-phosphate acyltransferase epsilon (AGPAT5, Q9NUQ2); Phosphatidate cytidylyltransferase 2 (CDS2, O95674); CDP-diacylglycerol--glycerol-3-phosphate 3-phosphatidyltransferase, mitochondrial (PGS1, Q32NB8); Phosphatidylglycerophosphatase and protein-tyrosine phosphatase 1 (PTPMT1, Q8WUK0); Cardiolipin synthase (CRLS1, Q9UJA2); Glycerol-3-phosphate acyltransferase

## Genes in the diagram
GPAM

## Metabolites
CDP-DG(i-13:0/a-15:0); Coenzyme A; Cytidine monophosphate; Cytidine triphosphate; Dihydroxyacetone phosphate; Glycerol 3-phosphate; Hydrogen Ion; Lauroyl-CoA; LysoPA(8:0/0:0); NAD; NADH; Octanoyl-CoA; PA(8:0/12:0); PG(16:0/16:0); Phosphate; Pyrophosphate; Water

## References
PMID 16678169, PMID 21173190, PMID 22409430, PMID 18238778, PMID 16460752, PMID 24549054, PMID 7772607, PMID 14702039, PMID 17974005